Pathway: Glutathione metabolism - Listeria monocytogenes 07PF0776 (serotype 4b)
KEGG pathway lmp00480
Organism: Listeria monocytogenes 07PF0776 (serotype 4b) (Prokaryotes > Bacteria > Bacilli > Listeria)
Derived from the reference map by orthology, which does not show that the pathway is active here.
Class: Metabolism > Metabolism of other amino acids

Glutathione biosynthesis, glutamate => glutathione (module M00118, partly present)
1. L-Glutamate => gamma-L-Glutamyl-L-cysteine. ATP + L-Glutamate + L-Cysteine <=> ADP + Orthophosphate + gamma-L-Glutamyl-L-cysteine (R00894, EC 6.3.2.2). Catalysed by glutamate---cysteine ligase: MUO_13915.
2. gamma-L-Glutamyl-L-cysteine => Glutathione. ATP + gamma-L-Glutamyl-L-cysteine + Glycine <=> ADP + Orthophosphate + Glutathione (R00497, EC 6.3.2.3). Catalysed by glutamate---cysteine ligase / glutathione synthase: MUO_13915.

Further reactions
* NADPH + Glutathione disulfide => NADP+ + Glutathione. 2 Glutathione + NADP+ <=> Glutathione disulfide + NADPH + H+ (R00115, EC 1.8.1.7). Catalysed by glutathione reductase (NADPH): MUO_04805, MUO_07390.
* Glutathione => Glutathione disulfide. Hydrogen peroxide + 2 Glutathione <=> Glutathione disulfide + 2 H2O (R00274, EC 1.11.1.9). Catalysed by glutathione peroxidase: MUO_05190.
* NADP+ => NADPH. Isocitrate + NADP+ <=> 2-Oxoglutarate + CO2 + NADPH + H+ (R00267, EC 1.1.1.42). Catalysed by isocitrate dehydrogenase: MUO_08060.
* NADP+ => NADPH. 6-Phospho-D-gluconate + NADP+ <=> D-Ribulose 5-phosphate + CO2 + NADPH + H+ (R01528, EC 1.1.1.44). Catalysed by 6-phosphogluconate dehydrogenase: MUO_07105.
* NADP+ => NADPH. beta-D-Glucose 6-phosphate + NADP+ <=> D-Glucono-1,5-lactone 6-phosphate + NADPH + H+ (R02736, EC 1.1.1.363, 1.1.1.49). Catalysed by glucose-6-phosphate 1-dehydrogenase: MUO_10110.

Compounds on the reference map, across all species
NADPH; NADP+; Acetyl-CoA; L-Glutamate; Glycine; Glutathione; Ascorbate; L-Ornithine; L-Cysteine; Glutathione disulfide; Putrescine; L-Amino acid; Spermidine; gamma-L-Glutamyl-L-cysteine; Spermine; RX; Cys-Gly; Cadaverine; 5-Oxoproline; Trypanothione; R-S-Glutathione; Trypanothione disulfide; Bis-gamma-glutamylcystine; (5-L-Glutamyl)-L-amino acid; Dehydroascorbate; S-Substituted L-cysteine; S-Substituted N-acetyl-L-cysteine; R-S-Cysteinylglycine; Glutathionylspermidine; Glutathionylspermine; Bis(glutathionyl)spermine; Bis(glutathionyl)spermine disulfide; Aminopropylcadaverine; Glutathionylaminopropylcadaverine; Homotrypanothione; Homotrypanothione disulfide; Tryparedoxin; Tryparedoxin disulfide

Related pathways
* Arginine biosynthesis; Alanine, aspartate and glutamate metabolism; Cysteine and methionine metabolism; Taurine and hypotaurine metabolism; Cyanoamino acid metabolism
